One subsystem of AGORA 1.03 Bifidobacterium coryneforme DSM 20216, a genome-scale metabolic model of Bifidobacterium coryneforme DSM 20216: 4 reactions and 3 genes.

reaction | equation | compartment | EC | gene rule | PMID
Adenine Phosphoribosyltransferase | Adenine + 5-Phospho-alpha-D-ribose 1-diphosphate → AMP + Diphosphate | cytosol | 2.4.2.7, 2.4.2.8 | g.244860.CDS.750 | -
Guanine Phosphoribosyltransferase | Guanine + 5-Phospho-alpha-D-ribose 1-diphosphate → GMP + Diphosphate | cytosol | 2.4.2.22, 2.4.2.7, 2.4.2.8 | g.244860.CDS.1011 | -
Hypoxanthine Phosphoribosyltransferase (Hypoxanthine) | Hypoxanthine + 5-Phospho-alpha-D-ribose 1-diphosphate → IMP + Diphosphate | cytosol | 2.4.2.8 | g.244860.CDS.1011 | -
uracil phosphoribosyltransferase | 5-Phospho-alpha-D-ribose 1-diphosphate + uracil → Diphosphate + UMP | cytosol | 2.4.2.9 | unknown gene and g.244860.CDS.1094 | -

Subsystem: Nucleotide salvage pathway